A KEGG organism pathway
Organism: Cycloclasticus sp. PY97N (Prokaryotes > Bacteria > other Gammaproteobacteria > Cycloclasticus)
The steps and any description are KEGG's general ones. This genome's genes are matched to them by orthology.
Only part of this genome's gene assignments is listed here.

[Reaction sequence 1 (genes listed for only part of it)]
(1) Chorismate => Anthranilate. Chorismate + Ammonia <=> Anthranilate + Pyruvate + H2O (R00985, EC 4.1.3.27). Catalysed by anthranilate synthase component I: CPC19_02820; anthranilate synthase component II: CPC19_02825. Alternatively: Chorismate + L-Glutamine <=> Anthranilate + Pyruvate + L-Glutamate (R00986, EC 4.1.3.27). Catalysed by anthranilate synthase component I: CPC19_02820; anthranilate synthase component II: CPC19_02825.
(2) Anthranilate <=> N-(5-Phospho-D-ribosyl)anthranilate. N-(5-Phospho-D-ribosyl)anthranilate + Diphosphate <=> Anthranilate + 5-Phospho-alpha-D-ribose 1-diphosphate (R01073, EC 2.4.2.18). Catalysed by anthranilate phosphoribosyltransferase: trpD (CPC19_02830).
(3) N-(5-Phospho-D-ribosyl)anthranilate <=> 1-(2-Carboxyphenylamino)-1-deoxy-D-ribulose 5-phosphate. Reaction R03509.
(4) 1-(2-Carboxyphenylamino)-1-deoxy-D-ribulose 5-phosphate <=> Indoleglycerol phosphate. Reaction R03508.
(5) Indoleglycerol phosphate <=> L-Tryptophan. L-Serine + Indoleglycerol phosphate <=> L-Tryptophan + D-Glyceraldehyde 3-phosphate + H2O (R02722, EC 4.2.1.20). Catalysed by tryptophan synthase alpha chain: CPC19_07290; tryptophan synthase beta chain: trpB (CPC19_01690), trpB (CPC19_07295).

[Further reactions]
* 3-Dehydroquinate <=> 3-Dehydroshikimate. 3-Dehydroquinate <=> 3-Dehydroshikimate + H2O (R03084, EC 4.2.1.10). Catalysed by 3-dehydroquinate dehydratase II: aroQ (CPC19_03555).
* Chorismate <=> Prephenate (R01715, EC 5.4.99.5). Catalysed by chorismate mutase / prephenate dehydratase: CPC19_09265.
* Prephenate => Phenylpyruvate. Prephenate <=> Phenylpyruvate + H2O + CO2 (R01373, EC 4.2.1.51). Catalysed by chorismate mutase / prephenate dehydratase: CPC19_09265.
* Phenylpyruvate <=> L-Phenylalanine. L-Phenylalanine + 2-Oxoglutarate <=> Phenylpyruvate + L-Glutamate (R00694, EC 2.6.1.9). Catalysed by histidinol-phosphate aminotransferase: CPC19_09260.
* 3-(4-Hydroxyphenyl)pyruvate <=> L-Tyrosine. L-Tyrosine + 2-Oxoglutarate <=> 3-(4-Hydroxyphenyl)pyruvate + L-Glutamate (R00734, EC 2.6.1.9). Catalysed by histidinol-phosphate aminotransferase: CPC19_09260.
* L-Arogenate => L-Phenylalanine. L-Arogenate <=> L-Phenylalanine + H2O + CO2 (R00691, EC 4.2.1.51). Catalysed by chorismate mutase / prephenate dehydratase: CPC19_09265.
* Indoleglycerol phosphate <=> Indole. Indoleglycerol phosphate <=> Indole + D-Glyceraldehyde 3-phosphate (R02340, EC 4.2.1.20). Catalysed by tryptophan synthase alpha chain: CPC19_07290; tryptophan synthase beta chain: trpB.
* Indole => L-Tryptophan. L-Serine + Indole <=> L-Tryptophan + H2O (R00674, EC 4.2.1.20). Catalysed by tryptophan synthase alpha chain: CPC19_07290; tryptophan synthase beta chain: trpB.

Name of this pathway: Phenylalanine, tyrosine and tryptophan biosynthesis - Cycloclasticus sp. PY97N
KEGG pathway cyy00400
Class: Metabolism > Amino acid metabolism

[Modules complete in this genome]
* Tryptophan biosynthesis, chorismate => tryptophan (M00023)
